One subsystem of ecModel_batch (SysBioChalmers/EnzymeConstrained_humanModels), a genome-scale metabolic model of Homo sapiens: 44 reactions and 25 genes.

1. HMR_7696
   dTTP + glucose-1-phosphate + H+ => dTDP-glucose + PPi  (cytosol)

2. (No1)
   dTDP-glucose [cytosol] + 5.6689e-05 prot_O95455 [extracellular] => 4,6-dideoxy-4-oxo-dTDP-D-glucose [cytosol] + H2O [cytosol]
   Genes: TGDS

3. (arm)
   2 chitin-component + H2O => pmet_HMR_3986  (extracellular)
   Genes: CHIT1 or CHIA

4. (No1)
   pmet_HMR_3986 + 9.2593e-05 prot_Q13231 => chitobiose  (extracellular)
   Genes: CHIT1

5. (No2)
   pmet_HMR_3986 + 9.2593e-05 prot_Q9BZP6 => chitobiose  (extracellular)
   Genes: CHIA

6. (arm)
   chitobiose + H2O => pmet_HMR_3988  (lysosome)
   Genes: HEXB or HEXD or HEXA

7. (No1)
   pmet_HMR_3988 [lysosome] + 2.0032e-07 prot_P07686 [extracellular] => 2 N-acetylglucosamine [lysosome]
   Genes: HEXB

8. (No2)
   pmet_HMR_3988 [lysosome] + 2.0032e-07 prot_Q8WVB3 [extracellular] => 2 N-acetylglucosamine [lysosome]
   Genes: HEXD

9. (No3)
   pmet_HMR_3988 [lysosome] + 2.0032e-07 prot_P06865 [extracellular] => 2 N-acetylglucosamine [lysosome]
   Genes: HEXA

10. (No1)
   H+ [endoplasmic reticulum] + UDP-glucuronate [endoplasmic reticulum] + 0.00016437 prot_Q8NBZ7 [extracellular] => CO2 [endoplasmic reticulum] + UDP-xylose [endoplasmic reticulum]
   Genes: UXS1

11. (No1)
   H2O [cytosol] + mannose-6-phosphate [cytosol] + PEP [cytosol] + 0.00021204 prot_Q9NR45 [extracellular] => 3-deoxy-D-glycero-D-galacto-2-nonulosonic acid-9-phosphate [cytosol] + Pi [cytosol]
   Genes: NANS

12. (arm)
   chitin-component + H2O => pmet_HMR_8375  (cytosol)
   Genes: MANSC1 or CHI3L1 or CHIT1 or CHIA

13. (No1)
   pmet_HMR_8375 [cytosol] + 9.2593e-05 prot_Q9H8J5 [extracellular] => N-acetylglucosamine [cytosol]
   Genes: MANSC1

14. (No1)
   ATP [cytosol] + N-acetylglucosamine [cytosol] + 0.00017514 prot_Q9UJ70 [extracellular] => ADP [cytosol] + H+ [cytosol] + N-acetylglucosamine-6-phosphate [cytosol]
   Genes: NAGK

15. (No1)
   N-acetylglucosamine-6-phosphate [cytosol] + 9.4482e-05 prot_O95394 [extracellular] => N-acetylglucosamine-1-phosphate [cytosol]
   Genes: PGM3

16. (arm)
   H+ + N-acetylglucosamine-1-phosphate + UTP => pmet_HMR_4158  (cytosol)
   Genes: UAP1 or UAP1L1

17. (No1)
   pmet_HMR_4158 [cytosol] + 7.8691e-05 prot_Q16222 [extracellular] => PPi [cytosol] + UDP-N-acetylglucosamine [cytosol]
   Genes: UAP1

18. (reversible) (No1)
   UDP-N-acetylglucosamine [cytosol] + 4.4587e-09 prot_Q14376 [extracellular] => UDP-N-acetyl-D-galactosamine [cytosol]
   Genes: GALE

19. (No1)
   UDP-N-acetyl-D-galactosamine [cytosol] + 1.1205e-06 prot_Q14376 [extracellular] => UDP-N-acetylglucosamine [cytosol]
   Genes: GALE

20. (No2)
   pmet_HMR_4158 [cytosol] + 1.1201 prot_Q3KQV9 [extracellular] => PPi [cytosol] + UDP-N-acetylglucosamine [cytosol]
   Genes: UAP1L1

21. (reversible) (No1)
   N-acetylglucosamine [cytosol] + 5.4771e-06 prot_P51606 [extracellular] => N-acetyl-D-mannosamine [cytosol]
   Genes: RENBP

22. (No1)
   N-acetyl-D-mannosamine [cytosol] + 5.4771e-06 prot_P51606 [extracellular] => N-acetylglucosamine [cytosol]
   Genes: RENBP

23. (No1)
   ATP [cytosol] + N-acetyl-D-mannosamine [cytosol] + 8.0128e-05 prot_Q9Y223 [extracellular] => ADP [cytosol] + H+ [cytosol] + N-acetylmannosamine-6-phosphate [cytosol]
   Genes: GNE

24. (No1)
   H2O [cytosol] + N-acetylmannosamine-6-phosphate [cytosol] + PEP [cytosol] + 0.00021204 prot_Q9NR45 [extracellular] => N-acetylneuraminate-9-phosphate [cytosol] + Pi [cytosol]
   Genes: NANS

25. (No1)
   H2O [cytosol] + N-acetylneuraminate-9-phosphate [cytosol] + 2.8607e-07 prot_Q8TBE9 [extracellular] => N-acetylneuraminate [cytosol] + Pi [cytosol]
   Genes: NANP

26. (No1)
   CTP [cytosol] + N-acetylneuraminate [cytosol] + 7.1408e-05 prot_Q8NFW8 [extracellular] => CMP-N-acetylneuraminate [cytosol] + PPi [cytosol]
   Genes: CMAS

27. (reversible) (No1)
   N-acetylneuraminate [cytosol] + 1.7361e-05 prot_Q9BXD5 [extracellular] => N-acetyl-D-mannosamine [cytosol] + pyruvate [cytosol]
   Genes: NPL

28. (No1)
   N-acetyl-D-mannosamine [cytosol] + pyruvate [cytosol] + 2.5253e-05 prot_Q9BXD5 [extracellular] => N-acetylneuraminate [cytosol]
   Genes: NPL

29. (No2)
   pmet_HMR_8375 [cytosol] + 9.2593e-05 prot_P36222 [extracellular] => N-acetylglucosamine [cytosol]
   Genes: CHI3L1

30. (No3)
   9.2593e-05 prot_Q13231 [extracellular] + pmet_HMR_8375 [cytosol] => N-acetylglucosamine [cytosol]
   Genes: CHIT1

31. (No4)
   9.2593e-05 prot_Q9BZP6 [extracellular] + pmet_HMR_8375 [cytosol] => N-acetylglucosamine [cytosol]
   Genes: CHIA

32. (No1)
   chitin-component + H2O + 9.2593e-05 prot_Q9BZP6 => N-acetylglucosamine  (extracellular)
   Genes: CHIA

33. (No1)
   H+ [Golgi apparatus] + UDP-glucuronate [Golgi apparatus] + 0.00016437 prot_Q8NBZ7 [extracellular] => CO2 [Golgi apparatus] + UDP-xylose [Golgi apparatus]
   Genes: UXS1

34. (arm)
   glucosamine-6-phosphate + H2O => pmet_HMR_4299  (cytosol)
   Genes: GNPDA1 or GNPDA2

35. (No1)
   pmet_HMR_4299 [cytosol] + 1.0684e-06 prot_P46926 [extracellular] => fructose-6-phosphate [cytosol] + H+ [cytosol] + NH3 [cytosol]
   Genes: GNPDA1

36. (arm)
   fructose-6-phosphate + glutamine => pmet_HMR_4300  (cytosol)
   Genes: GFPT2 or GFPT1

37. (No1)
   pmet_HMR_4300 [cytosol] + 7.8247e-06 prot_O94808 [extracellular] => glucosamine-6-phosphate [cytosol] + glutamate [cytosol]
   Genes: GFPT2

38. (No1)
   acetyl-CoA [cytosol] + glucosamine-6-phosphate [cytosol] + 1.2569e-05 prot_Q96EK6 [extracellular] => CoA [cytosol] + H+ [cytosol] + N-acetylglucosamine-6-phosphate [cytosol]
   Genes: GNPNAT1

39. (No2)
   pmet_HMR_4300 [cytosol] + 7.8247e-06 prot_Q06210 [extracellular] => glucosamine-6-phosphate [cytosol] + glutamate [cytosol]
   Genes: GFPT1

40. (No2)
   pmet_HMR_4299 [cytosol] + 1.0684e-06 prot_Q8TDQ7 [extracellular] => fructose-6-phosphate [cytosol] + H+ [cytosol] + NH3 [cytosol]
   Genes: GNPDA2

41. (No1)
   CMP-neuNGc [cytosol] + PPi [cytosol] + 7.1408e-05 prot_Q8NFW8 [extracellular] => CTP [cytosol] + neungc [cytosol]
   Genes: CMAS

42. (reversible) (No1)
   CTP [cytosol] + neungc [cytosol] + 7.1408e-05 prot_Q8NFW8 [extracellular] => CMP-neuNGc [cytosol] + PPi [cytosol]
   Genes: CMAS

43. (No1)
   CMP-N-acetylneuraminate [nucleus] + PPi [nucleus] + 7.1408e-05 prot_Q8NFW8 [extracellular] => CTP [nucleus] + N-acetylneuraminate [nucleus]
   Genes: CMAS

44. (reversible) (No1)
   CTP [nucleus] + N-acetylneuraminate [nucleus] + 7.1408e-05 prot_Q8NFW8 [extracellular] => CMP-N-acetylneuraminate [nucleus] + PPi [nucleus]
   Genes: CMAS

Genes: CHIT1, CHIA, HEXB, HEXD, HEXA, UXS1, UAP1, UAP1L1, GALE, GNPDA1, GNPDA2, GFPT2, GFPT1, NAGK, RENBP, GNE, NANS, NANP, CMAS, GNPNAT1, PGM3, TGDS, NPL, MANSC1, CHI3L1

Subsystem: Amino sugar and nucleotide sugar metabolism